One subsystem of Tepidimicrobiaceae_MAG_03_testmultiplegenomes (TheMEMOLab/SalmonMicrobialGenomeAtlas_SMGA), a genome-scale metabolic model of an organism or community that the file does not name: 3 reactions and 3 genes.

1. Acetyl Coenzyme A Carboxylase, EC 6.4.1.2
   Acetyl-CoA + ATP + Bicarbonate → ADP + H+ + Malonyl-CoA + phosphate  (cytosol)
   Genes: Tepidimicrobiaceae_MAG_03__testmultiplegenomes.RAST.CDS.397 or Tepidimicrobiaceae_MAG_03__testmultiplegenomes.RAST.CDS.397

2. Malonyl Coenzyme A-Acp Transacylase, EC 2.3.1.-, 2.3.1.0, 2.3.1.39
   acyl carrier protein + Malonyl-CoA ⇌ CoA + Malonyl-[acyl-carrier protein]  (cytosol)
   Genes: Tepidimicrobiaceae_MAG_03__testmultiplegenomes.RAST.CDS.668 or Tepidimicrobiaceae_MAG_03__testmultiplegenomes.RAST.CDS.676

3. Acetyl Coenzyme A Acp Transacylase, EC 2.3.1.-, 2.3.1.179, 2.3.1.180
   acyl carrier protein + Acetyl-CoA ⇌ Acetyl-ACP + CoA  (cytosol)
   Genes: Tepidimicrobiaceae_MAG_03__testmultiplegenomes.RAST.CDS.668 or Tepidimicrobiaceae_MAG_03__testmultiplegenomes.RAST.CDS.676

Genes: Tepidimicrobiaceae_MAG_03__testmultiplegenomes.RAST.CDS.397, Tepidimicrobiaceae_MAG_03__testmultiplegenomes.RAST.CDS.668, Tepidimicrobiaceae_MAG_03__testmultiplegenomes.RAST.CDS.676

Subsystem: Fatty acid oxidation